A KEGG organism pathway
Organism: Staphylococcus lugdunensis N920143 (Prokaryotes > Bacteria > Bacilli > Staphylococcus)
Genes are placed on KEGG's reference pathway by orthology. The organism may not use every step.

[Reactions]
  Catechol => 2-Hydroxymuconate semialdehyde. Catechol + Oxygen <=> 2-Hydroxymuconate semialdehyde (R00816, EC 1.13.11.2). Catalysed by catechol 2,3-dioxygenase: SLUG_04780, SLUG_17060.
  2-Hydroxy-2,4-pentadienoate => 4-Hydroxy-2-oxopentanoate. 2-Hydroxy-2,4-pentadienoate + H2O <=> 4-Hydroxy-2-oxopentanoate (R02601, EC 4.2.1.80). Catalysed by 2-keto-4-pentenoate hydratase: SLUG_23750.
  2-Hydroxymuconate <=> gamma-Oxalocrotonate (R03966, EC 5.3.2.6). Catalysed by 4-oxalocrotonate tautomerase: SLUG_15360.
  Acetoacetyl-CoA => Acetyl-CoA. 2 Acetyl-CoA <=> CoA + Acetoacetyl-CoA (R00238, EC 2.3.1.9). Catalysed by acetyl-CoA C-acetyltransferase: thl (SLUG_04430), SLUG_16640.
  3-Sulfocatechol => 2-Hydroxymuconate. 3-Sulfocatechol + Oxygen + H2O <=> 2-Hydroxymuconate + Sulfite (R07795, EC 1.13.11.2). Catalysed by catechol 2,3-dioxygenase: SLUG_04780, SLUG_17060.

The pathway described above: Benzoate degradation - Staphylococcus lugdunensis N920143
KEGG pathway sln00362
Class: Metabolism > Xenobiotics biodegradation and metabolism
